A KEGG organism pathway
Organism: Antarcticirhabdus aurantiaca (Prokaryotes > Bacteria > Alphaproteobacteria > Antarcticirhabdus) (part 1 of 2)
Projected from a reference pathway through KEGG orthologs, so not all of it need apply to this organism.

[Reaction sequence 1]
1. UMP <=> UDP. ATP + UMP <=> ADP + UDP (R00158, EC 2.7.4.22). Catalysed by uridylate kinase: pyrH (OXU80_11990).
2. UDP <=> UTP. ATP + UDP <=> ADP + UTP (R00156, EC 2.7.4.6). Catalysed by nucleoside-diphosphate kinase: ndk (OXU80_09735).
3. UTP => CTP. ATP + UTP + Ammonia <=> ADP + Orthophosphate + CTP (R00571, EC 6.3.4.2). Catalysed by CTP synthase: OXU80_12100. Alternatively: ATP + UTP + L-Glutamine + H2O <=> ADP + Orthophosphate + CTP + L-Glutamate (R00573, EC 6.3.4.2). Catalysed by CTP synthase: OXU80_12100.
4. CTP <=> CDP. ATP + CDP <=> ADP + CTP (R00570, EC 2.7.4.6). Catalysed by nucleoside-diphosphate kinase: ndk.

[Reaction sequence 2]
1. Pantothenate => D-4'-Phosphopantothenate. ATP + Pantothenate <=> ADP + D-4'-Phosphopantothenate (R03018, EC 2.7.1.33). Catalysed by type I pantothenate kinase: coaA (OXU80_27935).
2. D-4'-Phosphopantothenate => (R)-4'-Phosphopantothenoyl-L-cysteine. CTP + D-4'-Phosphopantothenate + L-Cysteine <=> CMP + Diphosphate + (R)-4'-Phosphopantothenoyl-L-cysteine (R04231, EC 6.3.2.5). Catalysed by phosphopantothenoylcysteine decarboxylase / phosphopantothenate---cysteine ligase: coaBC (OXU80_23410).
3. (R)-4'-Phosphopantothenoyl-L-cysteine => Pantetheine 4'-phosphate. (R)-4'-Phosphopantothenoyl-L-cysteine <=> Pantetheine 4'-phosphate + CO2 (R03269, EC 4.1.1.36). Catalysed by phosphopantothenoylcysteine decarboxylase / phosphopantothenate---cysteine ligase: coaBC.
4. Pantetheine 4'-phosphate => Dephospho-CoA. ATP + Pantetheine 4'-phosphate <=> Diphosphate + Dephospho-CoA (R03035, EC 2.7.7.3). Catalysed by pantetheine-phosphate adenylyltransferase: coaD (OXU80_12610).
5. Dephospho-CoA => CoA. ATP + Dephospho-CoA <=> ADP + CoA (R00130, EC 2.7.1.24). Catalysed by dephospho-CoA kinase: coaE (OXU80_28285).

[Reaction sequence 3]
1. GTP => (8S)-3',8-Cyclo-7,8-dihydroguanosine 5'-triphosphate. GTP + S-Adenosyl-L-methionine + Reduced acceptor <=> (8S)-3',8-Cyclo-7,8-dihydroguanosine 5'-triphosphate + 5'-Deoxyadenosine + L-Methionine + Acceptor (R09394, EC 4.1.99.22). Catalysed by GTP 3',8-cyclase: moaA (OXU80_14845).
2. (8S)-3',8-Cyclo-7,8-dihydroguanosine 5'-triphosphate => Precursor Z. (8S)-3',8-Cyclo-7,8-dihydroguanosine 5'-triphosphate + H2O <=> Precursor Z + Diphosphate (R11372, EC 4.6.1.17). Catalysed by cyclic pyranopterin monophosphate synthase: moaC (OXU80_12070).
3. Precursor Z => Molybdopterin. Precursor Z + 2 Thiocarboxy-[sulfur-carrier protein] <=> Molybdopterin + 2 Sulfur-carrier protein (R09395, EC 2.8.1.12). Catalysed by molybdopterin synthase catalytic subunit: OXU80_09745.
4. Molybdopterin => Adenylated molybdopterin. ATP + Molybdopterin <=> Diphosphate + Adenylated molybdopterin (R09726, EC 2.7.7.75). Catalysed by molybdopterin adenylyltransferase: moaB (OXU80_06065).
5. Adenylated molybdopterin => Molybdoenzyme molybdenum cofactor. Adenylated molybdopterin + Molybdate <=> Molybdoenzyme molybdenum cofactor + AMP + H2O (R09735, EC 2.10.1.1). Catalysed by molybdopterin molybdotransferase: OXU80_11530, OXU80_11540, OXU80_12065, OXU80_17535.

[Reaction sequence 4]
1. IMP => N6-(1,2-Dicarboxyethyl)-AMP. GTP + IMP + L-Aspartate <=> GDP + Orthophosphate + N6-(1,2-Dicarboxyethyl)-AMP (R01135, EC 6.3.4.4). Catalysed by adenylosuccinate synthase: OXU80_19670.
2. N6-(1,2-Dicarboxyethyl)-AMP => AMP. N6-(1,2-Dicarboxyethyl)-AMP <=> Fumarate + AMP (R01083, EC 4.3.2.2). Catalysed by adenylosuccinate lyase: purB (OXU80_11100).
3. AMP => ADP. ATP + AMP <=> 2 ADP (R00127, EC 2.7.4.3). Catalysed by adenylate kinase: OXU80_11775.
4. ADP => ATP. ATP + NDP <=> ADP + Nucleoside triphosphate (R00331, EC 2.7.4.6). Catalysed by nucleoside-diphosphate kinase: ndk.

[Reaction sequence 5]
1. Tetrahydrofolate => 5,10-Methylenetetrahydrofolate. 5,10-Methylenetetrahydrofolate + Glycine + H2O <=> Tetrahydrofolate + L-Serine (R00945, EC 2.1.2.1). Catalysed by glycine hydroxymethyltransferase: OXU80_12780, OXU80_16350.
2. 5,10-Methylenetetrahydrofolate <=> 5,10-Methenyltetrahydrofolate. 5,10-Methylenetetrahydrofolate + NADP+ <=> 5,10-Methenyltetrahydrofolate + NADPH (R01220, EC 1.5.1.5). Catalysed by methylenetetrahydrofolate dehydrogenase (NADP+) / methenyltetrahydrofolate cyclohydrolase: folD (OXU80_04925).
3. 5,10-Methenyltetrahydrofolate <=> 10-Formyltetrahydrofolate. 5,10-Methenyltetrahydrofolate + H2O <=> 10-Formyltetrahydrofolate + H+ (R01655, EC 3.5.4.9). Catalysed by methylenetetrahydrofolate dehydrogenase (NADP+) / methenyltetrahydrofolate cyclohydrolase: folD.
4. 10-Formyltetrahydrofolate => Tetrahydrofolate. Tetrahydrofolate + Formate + ATP <=> ADP + Orthophosphate + 10-Formyltetrahydrofolate (R00943, EC 6.3.4.3). Catalysed by formate--tetrahydrofolate ligase: OXU80_07410.

[Reaction sequence 6]
1. Octanoyl-[acp] => [Lipoyl-carrier protein E2]-N6-octanoyl-L-lysine. Octanoyl-[acp] + Lipoyl-carrier protein E2 <=> [Lipoyl-carrier protein E2]-N6-octanoyl-L-lysine + Acyl-carrier protein (R12427, EC 2.3.1.181). Catalysed by lipoyl(octanoyl) transferase: lipB (OXU80_11860).
2. [Lipoyl-carrier protein E2]-N6-octanoyl-L-lysine => Enzyme N6-(dihydrolipoyl)lysine. [Lipoyl-carrier protein E2]-N6-octanoyl-L-lysine + [Fe-S] cluster scaffold protein carrying a [4Fe-4S]2+ cluster + 2 S-Adenosyl-L-methionine + 2 Reduced [2Fe-2S] ferredoxin + 8 H+ <=> Enzyme N6-(dihydrolipoyl)lysine + [Fe-S] cluster scaffold protein + 2 Hydrogen sulfide + 4 Fe2+ + 2 L-Methionine + 2 5'-Deoxyadenosine + 2 Oxidized [2Fe-2S] ferredoxin (R12423, EC 2.8.1.8). Catalysed by lipoyl synthase: lipA (OXU80_12150).
3. From the substrate of step 1: Octanoyl-[acp] => [Glycine cleavage system H]-N6-octanoyl-L-lysine. Octanoyl-[acp] + Glycine cleavage system H <=> [Glycine cleavage system H]-N6-octanoyl-L-lysine + Acyl-carrier protein (R12428, EC 2.3.1.181). Catalysed by lipoyl(octanoyl) transferase: lipB.
4. [Glycine cleavage system H]-N6-octanoyl-L-lysine => Dihydrolipoylprotein. [Glycine cleavage system H]-N6-octanoyl-L-lysine + [Fe-S] cluster scaffold protein carrying a [4Fe-4S]2+ cluster + 2 S-Adenosyl-L-methionine + 2 Reduced [2Fe-2S] ferredoxin + 8 H+ <=> Dihydrolipoylprotein + [Fe-S] cluster scaffold protein + 2 Hydrogen sulfide + 4 Fe2+ + 2 L-Methionine + 2 5'-Deoxyadenosine + 2 Oxidized [2Fe-2S] ferredoxin (R12424, EC 2.8.1.8). Catalysed by lipoyl synthase: lipA.

[Reaction sequence 7]
1. L-Glutamate => gamma-L-Glutamyl-L-cysteine. ATP + L-Glutamate + L-Cysteine <=> ADP + Orthophosphate + gamma-L-Glutamyl-L-cysteine (R00894, EC 6.3.2.2). Catalysed by glutamate---cysteine ligase: OXU80_22685.
2. gamma-L-Glutamyl-L-cysteine => Glutathione. ATP + gamma-L-Glutamyl-L-cysteine + Glycine <=> ADP + Orthophosphate + Glutathione (R00497, EC 6.3.2.3). Catalysed by glutathione synthase: gshB (OXU80_04875).

[Reaction sequence 8 (genes listed for only part of it)]
1. Uroporphyrinogen III => Precorrin 2. 2 S-Adenosyl-L-methionine + Uroporphyrinogen III <=> 2 S-Adenosyl-L-homocysteine + Precorrin 2 (R03194, EC 2.1.1.107). Catalysed by uroporphyrin-III C-methyltransferase / precorrin-2 dehydrogenase / sirohydrochlorin ferrochelatase: cysG (OXU80_08910).
2. Precorrin 2 => Sirohydrochlorin. Precorrin 2 + NAD+ <=> Sirohydrochlorin + NADH + H+ (R03947, EC 1.3.1.76). Catalysed by uroporphyrin-III C-methyltransferase / precorrin-2 dehydrogenase / sirohydrochlorin ferrochelatase: cysG.
3. Sirohydrochlorin => Cobalt-sirohydrochlorin. Reaction R05807. No gene is listed for this step.
4. Cobalt-sirohydrochlorin => Cobalt-factor III. Cobalt-sirohydrochlorin + S-Adenosyl-L-methionine <=> Cobalt-factor III + S-Adenosyl-L-homocysteine (R05808, EC 2.1.1.151). Catalysed by precorrin-2/cobalt-factor-2 C20-methyltransferase: OXU80_15690.
5. Cobalt-factor III => Cobalt-precorrin 4. S-Adenosyl-L-methionine + Cobalt-factor III + Reduced acceptor <=> S-Adenosyl-L-homocysteine + Cobalt-precorrin 4 + Acceptor (R11580, EC 2.1.1.272). Catalysed by precorrin-3B C17-methyltransferase / cobalt-factor III methyltransferase: OXU80_15695.
6. Cobalt-precorrin 4 => Cobalt-precorrin 5A. Cobalt-precorrin 4 + S-Adenosyl-L-methionine <=> Cobalt-precorrin 5A + S-Adenosyl-L-homocysteine (R05810, EC 2.1.1.271). Catalysed by precorrin-4/cobalt-precorrin-4 C11-methyltransferase: cobM (OXU80_15715).
7. Cobalt-precorrin 5A => Cobalt-precorrin 5B. Cobalt-precorrin 5A + H2O <=> Cobalt-precorrin 5B + Acetaldehyde (R07772, EC 3.7.1.12). Catalysed by cobalt-precorrin 5A hydrolase: OXU80_15710.
8. Cobalt-precorrin 5B => Cobalt-precorrin 6. Cobalt-precorrin 5B + S-Adenosyl-L-methionine <=> Cobalt-precorrin 6 + S-Adenosyl-L-homocysteine (R07773, EC 2.1.1.195). Catalysed by cobalt-precorrin-5B (C1)-methyltransferase: OXU80_15720.
9. Cobalt-precorrin 6 => Cobalt-dihydro-precorrin 6. Cobalt-precorrin 6 + NADH + H+ <=> Cobalt-dihydro-precorrin 6 + NAD+ (R05812, EC 1.3.1.106). Catalysed by precorrin-6A/cobalt-precorrin-6A reductase: OXU80_15700.
10. Cobalt-dihydro-precorrin 6 => Cobalt-precorrin 7. Cobalt-dihydro-precorrin 6 + S-Adenosyl-L-methionine <=> Cobalt-precorrin 7 + S-Adenosyl-L-homocysteine + CO2 (R07774, EC 2.1.1.196). Catalysed by precorrin-6B C5,15-methyltransferase / cobalt-precorrin-6B C5,C15-methyltransferase: cbiE (OXU80_15705).
11. Cobalt-precorrin 7 => Cobalt-precorrin 8. Cobalt-precorrin 7 + S-Adenosyl-L-methionine <=> Cobalt-precorrin 8 + S-Adenosyl-L-homocysteine (R07775, EC 2.1.1.289). Catalysed by precorrin-6B C5,15-methyltransferase / cobalt-precorrin-6B C5,C15-methyltransferase: cbiE.
12. Cobalt-precorrin 8 <=> Cobyrinate (R05814, EC 5.4.99.60). Catalysed by precorrin-8X/cobalt-precorrin-8 methylmutase: OXU80_04940, OXU80_15685.
13. Cobyrinate => Cob(II)yrinate a,c diamide. Cobyrinate + 2 L-Glutamine + 2 ATP + 2 H2O <=> Cob(II)yrinate a,c diamide + 2 L-Glutamate + 2 ADP + 2 Orthophosphate (R05815, EC 6.3.5.11). Catalysed by cobyrinic acid a,c-diamide synthase: OXU80_15725.

[Reaction sequence 9 (genes listed for only part of it)]
1. Uroporphyrinogen III => Precorrin 2. Reaction R03194 (cysG), as in step 1 of reaction sequence 8.
2. Precorrin 2 => Precorrin 3A. S-Adenosyl-L-methionine + Precorrin 2 <=> S-Adenosyl-L-homocysteine + Precorrin 3A + H+ (R03948, EC 2.1.1.130). Catalysed by precorrin-2/cobalt-factor-2 C20-methyltransferase: OXU80_15690.
3. Precorrin 3A => Precorrin 3B. Precorrin 3A + Oxygen + NADH + H+ <=> Precorrin 3B + NAD+ + H2O (R05217, EC 1.14.13.83). Catalysed by precorrin-3B synthase: cobG (OXU80_15680).
4. Precorrin 3B => Precorrin 4. S-Adenosyl-L-methionine + Precorrin 3B <=> S-Adenosyl-L-homocysteine + Precorrin 4 (R05180, EC 2.1.1.131). Catalysed by precorrin-3B C17-methyltransferase / cobalt-factor III methyltransferase: OXU80_15695.
5. Precorrin 4 => Precorrin 5. S-Adenosyl-L-methionine + Precorrin 4 <=> S-Adenosyl-L-homocysteine + Precorrin 5 (R05181, EC 2.1.1.133). Catalysed by precorrin-4/cobalt-precorrin-4 C11-methyltransferase: cobM.
6. Precorrin 5 => Precorrin 6X. Reaction R05219. No gene is listed for this step.
7. Precorrin 6X => Precorrin 6Y. Precorrin 6Y + NADP+ <=> Precorrin 6X + NADPH + H+ (R05150, EC 1.3.1.54). Catalysed by precorrin-6A/cobalt-precorrin-6A reductase: OXU80_15700.
8. Precorrin 6Y => Precorrin 8X. 2 S-Adenosyl-L-methionine + Precorrin 6Y <=> 2 S-Adenosyl-L-homocysteine + Precorrin 8X + CO2 (R05149, EC 2.1.1.132). Catalysed by precorrin-6B C5,15-methyltransferase / cobalt-precorrin-6B C5,C15-methyltransferase: cbiE.
9. Precorrin 8X <=> Hydrogenobyrinate (R05177, EC 5.4.99.61). Catalysed by precorrin-8X/cobalt-precorrin-8 methylmutase: OXU80_04940, OXU80_15685.
10. Hydrogenobyrinate => Hydrogenobyrinate a,c diamide. Hydrogenobyrinate + 2 L-Glutamine + 2 ATP + 2 H2O <=> Hydrogenobyrinate a,c diamide + 2 Orthophosphate + 2 L-Glutamate + 2 ADP (R05224, EC 6.3.5.9). Catalysed by cobyrinic acid a,c-diamide synthase: OXU80_15725.
11. Hydrogenobyrinate a,c diamide => Cob(II)yrinate a,c diamide. Hydrogenobyrinate a,c diamide + Cobalt ion + ATP + H2O <=> Cob(II)yrinate a,c diamide + Orthophosphate + ADP + H+ (R05227, EC 6.6.1.2). Catalysed by cobaltochelatase CobN: cobN (OXU80_15675); cobaltochelatase CobS: cobS (OXU80_06635); cobaltochelatase CobT: cobT (OXU80_06625).

[Reaction sequence 10 (genes listed for only part of it)]
1. L-Glutamate => L-Glutamyl-tRNA(Glu). tRNA(Glu) + L-Glutamate + ATP <=> L-Glutamyl-tRNA(Glu) + Diphosphate + AMP (R05578, EC 6.1.1.17). Catalysed by glutamyl-tRNA synthetase: gltX (OXU80_10825), gltX (OXU80_12050).
2. L-Glutamyl-tRNA(Glu) => (S)-4-Amino-5-oxopentanoate. Reaction R04109. No gene is listed for this step.
3. (S)-4-Amino-5-oxopentanoate => 5-Aminolevulinate. Reaction R02272. No gene is listed for this step.
4. 5-Aminolevulinate => Porphobilinogen. 2 5-Aminolevulinate <=> Porphobilinogen + 2 H2O (R00036, EC 4.2.1.24). Catalysed by porphobilinogen synthase: hemB (OXU80_16370).
5. Porphobilinogen => Hydroxymethylbilane. 4 Porphobilinogen + H2O <=> Hydroxymethylbilane + 4 Ammonia (R00084, EC 2.5.1.61). Catalysed by hydroxymethylbilane synthase: hemC (OXU80_22035).
6. Hydroxymethylbilane => Uroporphyrinogen III. Hydroxymethylbilane <=> Uroporphyrinogen III + H2O (R03165, EC 4.2.1.75). Catalysed by uroporphyrinogen-III synthase: OXU80_22030.
7. Uroporphyrinogen III => Coproporphyrinogen III. Uroporphyrinogen III <=> Coproporphyrinogen III + 4 CO2 (R03197, EC 4.1.1.37). Catalysed by uroporphyrinogen decarboxylase: hemE (OXU80_28305).
8. Coproporphyrinogen III => Protoporphyrinogen IX. Coproporphyrinogen III + Oxygen <=> Protoporphyrinogen IX + 2 CO2 + 2 H2O (R03220, EC 1.3.3.3). Catalysed by coproporphyrinogen III oxidase: hemF (OXU80_07535). Alternatively: Coproporphyrinogen III + 2 S-Adenosyl-L-methionine <=> Protoporphyrinogen IX + 2 CO2 + 2 L-Methionine + 2 5'-Deoxyadenosine (R06895, EC 1.3.98.3). Catalysed by oxygen-independent coproporphyrinogen III oxidase: hemN (OXU80_04365), hemN (OXU80_19445).
9. Protoporphyrinogen IX => Protoporphyrin. Protoporphyrinogen IX + 3 Acceptor <=> Protoporphyrin + 3 Reduced acceptor (R12605, EC 1.3.99.-). Catalysed by protoporphyrinogen IX oxidase: hemJ (OXU80_28310).
10. Protoporphyrin => Heme. Protoporphyrin + Fe2+ <=> Heme + 2 H+ (R00310, EC 4.98.1.1). Catalysed by protoporphyrin/coproporphyrin ferrochelatase: hemH (OXU80_10205).

[Reaction sequence 11 (genes listed for only part of it)]
1. Cob(II)yrinate a,c diamide => Adenosyl cobyrinate a,c diamide. 2 ATP + 2 Cob(II)yrinate a,c diamide + [Reduced NADPH---hemoprotein reductase] <=> 2 Triphosphate + 2 Adenosyl cobyrinate a,c diamide + [Oxidized NADPH---hemoprotein reductase] (R12184, EC 2.5.1.17). Catalysed by cob(I)alamin adenosyltransferase: OXU80_06295; cob(I)alamin adenosyltransferase: cobO (OXU80_15640).
2. Adenosyl cobyrinate a,c diamide => Adenosyl cobyrinate hexaamide. Adenosyl cobyrinate a,c diamide + 4 L-Glutamine + 4 ATP + 4 H2O <=> Adenosyl cobyrinate hexaamide + 4 L-Glutamate + 4 Orthophosphate + 4 ADP (R05225, EC 6.3.5.10). Catalysed by adenosylcobyric acid synthase: OXU80_15635.
3. Adenosyl cobyrinate hexaamide => Adenosyl cobinamide. ATP + Adenosyl cobyrinate hexaamide + (R)-1-Aminopropan-2-ol <=> ADP + Orthophosphate + Adenosyl cobinamide (R07302, EC 6.3.1.10). Catalysed by cobalamin biosynthesis protein CobC: cobD (OXU80_15625); adenosylcobinamide-phosphate synthase: cbiB (OXU80_15630).
4. Adenosyl cobinamide => Adenosyl cobinamide phosphate. Adenosyl cobinamide + ATP <=> Adenosyl cobinamide phosphate + ADP (R05221, EC 2.7.1.156). Catalysed by adenosylcobinamide kinase / adenosylcobinamide-phosphate guanylyltransferase: cobU (OXU80_15645). Alternatively: Adenosyl cobinamide + GTP <=> Adenosyl cobinamide phosphate + GDP (R06558, EC 2.7.1.156). Catalysed by adenosylcobinamide kinase / adenosylcobinamide-phosphate guanylyltransferase: cobU.
Alternative to steps 3-4: Adenosyl cobyrinate hexaamide => Adenosyl cobinamide phosphate. Adenosyl cobyrinate hexaamide + D-1-Aminopropan-2-ol O-phosphate + ATP <=> Adenosyl cobinamide phosphate + ADP + Orthophosphate (R06529, EC 6.3.1.10). Catalysed by cobalamin biosynthesis protein CobC: cobD; adenosylcobinamide-phosphate synthase: cbiB.
5. Adenosyl cobinamide phosphate => Adenosine-GDP-cobinamide. Adenosyl cobinamide phosphate + GTP <=> Adenosine-GDP-cobinamide + Diphosphate (R05222, EC 2.7.7.62). Catalysed by adenosylcobinamide kinase / adenosylcobinamide-phosphate guanylyltransferase: cobU.
6. New starting compound: Dimethylbenzimidazole => N1-(5-Phospho-alpha-D-ribosyl)-5,6-dimethylbenzimidazole. Nicotinate D-ribonucleotide + Dimethylbenzimidazole <=> Nicotinate + N1-(5-Phospho-alpha-D-ribosyl)-5,6-dimethylbenzimidazole + H+ (R04148, EC 2.4.2.21). Catalysed by nicotinate-nucleotide--dimethylbenzimidazole phosphoribosyltransferase: OXU80_04945, cobT (OXU80_15735).
7. N1-(5-Phospho-alpha-D-ribosyl)-5,6-dimethylbenzimidazole => alpha-Ribazole. Reaction R04594. No gene is listed for this step.
8. Adenosine-GDP-cobinamide + alpha-Ribazole => Cobamide coenzyme. Cobamide coenzyme + GMP <=> Adenosine-GDP-cobinamide + alpha-Ribazole (R05223, EC 2.7.8.26). Catalysed by adenosylcobinamide-GDP ribazoletransferase: OXU80_15730.

[Reaction sequence 12 (genes listed for only part of it)]
1. GTP => 2,5-Diamino-6-(5-phospho-D-ribosylamino)pyrimidin-4(3H)-one. GTP + 4 H2O <=> Formate + 2,5-Diamino-6-(5-phospho-D-ribosylamino)pyrimidin-4(3H)-one + 2 Orthophosphate (R00425, EC 3.5.4.25). Catalysed by 3,4-dihydroxy 2-butanone 4-phosphate synthase / GTP cyclohydrolase II: ribB (OXU80_08920).
2. 2,5-Diamino-6-(5-phospho-D-ribosylamino)pyrimidin-4(3H)-one => 5-Amino-6-(5'-phosphoribosylamino)uracil. 2,5-Diamino-6-(5-phospho-D-ribosylamino)pyrimidin-4(3H)-one + H2O <=> 5-Amino-6-(5'-phosphoribosylamino)uracil + Ammonia (R03459, EC 3.5.4.26). Catalysed by diaminohydroxyphosphoribosylaminopyrimidine deaminase / 5-amino-6-(5-phosphoribosylamino)uracil reductase: ribD (OXU80_16340).
3. 5-Amino-6-(5'-phosphoribosylamino)uracil => 5-Amino-6-(5'-phospho-D-ribitylamino)uracil. 5-Amino-6-(5'-phospho-D-ribitylamino)uracil + NADP+ <=> 5-Amino-6-(5'-phosphoribosylamino)uracil + NADPH + H+ (R03458, EC 1.1.1.193). Catalysed by diaminohydroxyphosphoribosylaminopyrimidine deaminase / 5-amino-6-(5-phosphoribosylamino)uracil reductase: ribD.
4. 5-Amino-6-(5'-phospho-D-ribitylamino)uracil => 5-Amino-6-(1-D-ribitylamino)uracil. Reaction R07280. No gene is listed for this step.
5. New starting compound: D-Ribulose 5-phosphate => L-3,4-Dihydroxybutan-2-one 4-phosphate. D-Ribulose 5-phosphate <=> L-3,4-Dihydroxybutan-2-one 4-phosphate + Formate (R07281, EC 4.1.99.12). Catalysed by 3,4-dihydroxy 2-butanone 4-phosphate synthase / GTP cyclohydrolase II: ribB.
6. 5-Amino-6-(1-D-ribitylamino)uracil + L-3,4-Dihydroxybutan-2-one 4-phosphate => 6,7-Dimethyl-8-(D-ribityl)lumazine. 5-Amino-6-(1-D-ribitylamino)uracil + L-3,4-Dihydroxybutan-2-one 4-phosphate <=> 6,7-Dimethyl-8-(D-ribityl)lumazine + 2 H2O + Orthophosphate (R04457, EC 2.5.1.78). Catalysed by 6,7-dimethyl-8-ribityllumazine synthase: OXU80_16330.
7. 6,7-Dimethyl-8-(D-ribityl)lumazine => Riboflavin. 2 6,7-Dimethyl-8-(D-ribityl)lumazine <=> Riboflavin + 5-Amino-6-(1-D-ribitylamino)uracil (R00066, EC 2.5.1.9). Catalysed by riboflavin synthase: OXU80_16335.
8. Riboflavin => FMN. ATP + Riboflavin <=> ADP + FMN (R00549, EC 2.7.1.26). Catalysed by riboflavin kinase / FMN adenylyltransferase: OXU80_23180.
9. FMN => FAD. ATP + FMN <=> Diphosphate + FAD (R00161, EC 2.7.7.2). Catalysed by riboflavin kinase / FMN adenylyltransferase: OXU80_23180.

[Reaction sequence 13 (genes listed for only part of it)]
1. Malonyl-[acyl-carrier protein] => Malonyl-[acp] methyl ester. Reaction R09543. No gene is listed for this step.

The pathway described above: Biosynthesis of cofactors - Antarcticirhabdus aurantiaca
KEGG pathway jav01240
Class: Pathway map
